Cytophaga hutchinsonii ATCC 33406 SEED model (ModelSEED/ProjectNotebooks): Polyamine Metabolism
Organism: Cytophaga hutchinsonii ATCC 33406
4 reactions and 4 genes.

1. L-Arginine carboxy-lyase (rxn00405), EC 4.1.1.19
   L-Arginine + H+ => CO2 + Agmatine  (cytosol)
   Genes: peg.1499

2. Agmatine iminohydrolase (rxn01029), EC 3.5.3.12
   H2O + Agmatine => NH3 + N-Carbamoylputrescine  (cytosol)
   Genes: peg.789

3. N-Carbamoylputrescine amidohydrolase (rxn00853), EC 3.5.1.53
   H2O + 2 H+ + N-Carbamoylputrescine => CO2 + NH3 + Putrescine  (cytosol)
   Genes: peg.2413

4. Methylthioadenosine methylthioribohydrolase (rxn01021), EC 3.2.2.9
   H2O + 5-Methylthioadenosine <=> Adenine + 5-Methylthio-D-ribose  (cytosol)
   Genes: peg.1918